A KEGG organism pathway
Organism: Dermatobacter hominis (Prokaryotes > Bacteria > Actinomycetota > Dermatobacter)
Genes are placed on KEGG's reference pathway by orthology. The organism may not use every step.
Only part of this genome's gene assignments is listed here. (part 7 of 7)

[Further reactions]
  sn-Glycerol 3-phosphate <=> Glycerone phosphate. sn-Glycerol 3-phosphate + NAD+ <=> Glycerone phosphate + NADH + H+ (R00842, EC 1.1.1.94). Catalysed by glycerol-3-phosphate dehydrogenase (NAD(P)+): LH044_05635.
  sn-Glycerol 3-phosphate <=> Glycerone phosphate. sn-Glycerol 3-phosphate + NADP+ <=> Glycerone phosphate + NADPH + H+ (R00844, EC 1.1.1.94). Catalysed by glycerol-3-phosphate dehydrogenase (NAD(P)+): LH044_05635.
  sn-Glycerol 3-phosphate <=> Glycerol. ATP + Glycerol <=> ADP + sn-Glycerol 3-phosphate (R00847, EC 2.7.1.30). Catalysed by glycerol kinase: glpK (LH044_00050), LH044_21745.
  sn-Glycerol 3-phosphate <=> Glycerone phosphate. sn-Glycerol 3-phosphate + FAD <=> Glycerone phosphate + FADH2 (R00848, EC 1.1.5.3). Catalysed by glycerol-3-phosphate dehydrogenase: LH044_03320, LH044_21760.
  Acylglycerone phosphate <=> O-Alkylglycerone phosphate. Acylglycerone phosphate + Long-chain alcohol <=> O-Alkylglycerone phosphate + Long-chain acid anion (R04311, EC 2.5.1.26). Catalysed by alkyldihydroxyacetonephosphate synthase: LH044_03325, LH044_18525.
  N-Acetyl-D-glucosamine 6-phosphate <=> D-Glucosamine 6-phosphate. N-Acetyl-D-glucosamine 6-phosphate + H2O <=> D-Glucosamine 6-phosphate + Acetate (R02059, EC 3.5.1.25). Catalysed by N-acetylglucosamine-6-phosphate deacetylase: LH044_05100.
  Lactosylceramide <=> Globotriaosylceramide. H2O + Globotriaosylceramide <=> D-Galactose + Lactosylceramide (R05961, EC 3.2.1.22). Catalysed by alpha-galactosidase: LH044_14640.
  CDP-diacylglycerol <=> Phosphatidylglycerophosphate. CDP-diacylglycerol + sn-Glycerol 3-phosphate <=> CMP + Phosphatidylglycerophosphate (R01801, EC 2.7.8.5). Catalysed by CDP-diacylglycerol---glycerol-3-phosphate 3-phosphatidyltransferase: LH044_04615.
  CDP-diacylglycerol + Phosphatidylglycerol <=> Cardiolipin. Phosphatidylglycerol + CDP-diacylglycerol <=> Cardiolipin + CMP (R02030, EC 2.7.8.41). Catalysed by cardiolipin synthase (CMP-forming): LH044_02085.
  D-Glucose 6-phosphate <=> D-Glucose. ATP + D-Glucose <=> ADP + D-Glucose 6-phosphate (R00299, EC 2.7.1.2). Catalysed by glucokinase: LH044_00030, LH044_00135.
  D-Glucose 6-phosphate <=> D-Fructose 6-phosphate (R00771, EC 5.3.1.9). Catalysed by glucose-6-phosphate isomerase: pgi; glucose/mannose-6-phosphate isomerase: LH044_20095.
  D-Glucose 6-phosphate <=> 1D-myo-Inositol 3-phosphate (R07324, EC 5.5.1.4). Catalysed by myo-inositol-1-phosphate synthase: LH044_09155.
  Lactosylceramide <=> Glucosylceramide. Lactosylceramide + H2O <=> Glucosylceramide + D-Galactose (R03355, EC 3.2.1.23). Catalysed by beta-galactosidase: LH044_07320.
  Glutathione <=> Cys-Gly. Glutathione + H2O <=> Cys-Gly + L-Glutamate (R00494, EC 3.4.19.13). Catalysed by gamma-glutamyltranspeptidase / glutathione hydrolase: LH044_05785.
  Cys-Gly <=> Glycine + L-Cysteine. Cys-Gly + H2O <=> L-Cysteine + Glycine (R00899, EC 3.4.11.1). Catalysed by leucyl aminopeptidase: LH044_19775.
  Glutathione <=> (5-L-Glutamyl)-L-amino acid. Glutathione + L-Amino acid <=> Cys-Gly + (5-L-Glutamyl)-L-amino acid (R01262, EC 2.3.2.2). Catalysed by gamma-glutamyltranspeptidase / glutathione hydrolase: LH044_05785.
  R-S-Glutathione <=> R-S-Cysteinylglycine. R-S-Glutathione + H2O <=> R-S-Cysteinylglycine + L-Glutamate (R03916, EC 2.3.2.2). Catalysed by gamma-glutamyltranspeptidase / glutathione hydrolase: LH044_05785.
  R-S-Cysteinylglycine <=> S-Substituted L-cysteine. R-S-Cysteinylglycine + H2O <=> S-Substituted L-cysteine + Glycine (R04951, EC 3.4.11.1). Catalysed by leucyl aminopeptidase: LH044_19775.
  Glutathione disulfide <=> Glutathione. Hydrogen peroxide + 2 Glutathione <=> Glutathione disulfide + 2 H2O (R00274, EC 1.11.1.9). Catalysed by glutathione peroxidase: LH044_12765.
  L-Fuculose 1-phosphate <=> Glycerone phosphate. L-Fuculose 1-phosphate <=> Glycerone phosphate + (S)-Lactaldehyde (R02262, EC 4.1.2.17). Catalysed by L-fuculose-phosphate aldolase: LH044_17200.
  L-Asparagine <=> L-Aspartate. ATP + L-Aspartate + L-Glutamine + H2O <=> AMP + Diphosphate + L-Asparagine + L-Glutamate (R00578, EC 6.3.5.4). Catalysed by asparagine synthase (glutamine-hydrolysing): asnB (LH044_11285).
  ITP <=> IMP. ITP + H2O <=> IMP + Diphosphate (R00720, EC 3.6.1.66). Catalysed by XTP/dITP diphosphohydrolase: rdgB.
  ITP <=> IDP. ATP + IDP <=> ADP + ITP (R00722, EC 2.7.4.6). Catalysed by nucleoside-diphosphate kinase: ndk.
  Ethanol <=> Acetaldehyde. Ethanol + NAD+ <=> Acetaldehyde + NADH + H+ (R00754, EC 1.1.1.1). Catalysed by S-(hydroxymethyl)glutathione dehydrogenase / alcohol dehydrogenase: LH044_09605.
  D-Sorbitol <=> D-Fructose. D-Sorbitol + NAD+ <=> D-Fructose + NADH + H+ (R00875, EC 1.1.1.14). Catalysed by L-iditol 2-dehydrogenase: LH044_17215.
  Dolichyl phosphate D-mannose <=> GDP-mannose + Dolichyl phosphate. GDP-mannose + Dolichyl phosphate <=> GDP + Dolichyl phosphate D-mannose (R01009, EC 2.4.1.83). Catalysed by dolichol-phosphate mannosyltransferase: LH044_02070, LH044_02745.
  ADP-ribose <=> D-Ribose 5-phosphate. ADP-ribose + H2O <=> AMP + D-Ribose 5-phosphate (R01054, EC 3.6.1.13, 3.6.1.-). Catalysed by ADP-ribose diphosphatase: LH044_01655.
  Butanal <=> Butanoyl-CoA. Butanal + CoA + NAD+ <=> Butanoyl-CoA + NADH + H+ (R01172, EC 1.2.1.10). Catalysed by acetaldehyde dehydrogenase: LH044_03940.
  O-Acetyl-L-homoserine <=> L-Homocysteine. O-Acetyl-L-homoserine + Hydrogen sulfide <=> L-Homocysteine + Acetate (R01287, EC 2.5.1.49). Catalysed by O-acetylhomoserine (thiol)-lyase: LH044_06035.
  5-Methylcytosine <=> Thymine. 5-Methylcytosine + H2O <=> Thymine + Ammonia (R01411, EC 3.5.4.1). Catalysed by cytosine/creatinine deaminase: LH044_00580.
  D-Xylose <=> D-Xylulose (R01432, EC 5.3.1.5). Catalysed by xylose isomerase: xylA.
  Cob(I)alamin <=> Cobamide coenzyme. ATP + Cob(I)alamin <=> Triphosphate + Cobamide coenzyme (R01492, EC 2.5.1.17). Catalysed by cob(I)alamin adenosyltransferase: LH044_19770.
  Deoxycytidine <=> dCMP. dCMP + H2O <=> Deoxycytidine + Orthophosphate (R01664, EC 3.1.3.5). Catalysed by 5'/3'-nucleotidase: LH044_15800, LH044_17755, LH044_18810.
  Pyridoxal <=> Pyridoxine. Pyridoxine + NADP+ <=> Pyridoxal + NADPH + H+ (R01708, EC 1.1.1.65). Catalysed by pyridoxine 4-dehydrogenase: LH044_03405.
  Pyridoxal <=> Pyridoxamine. Pyridoxamine + H2O + Oxygen <=> Pyridoxal + Ammonia + Hydrogen peroxide (R01710, EC 1.4.3.5). Catalysed by pyridoxamine 5'-phosphate oxidase: pdxH.
  Pyridoxal <=> Pyridoxine. Pyridoxine + Oxygen <=> Pyridoxal + Hydrogen peroxide (R01711, EC 1.4.3.5). Catalysed by pyridoxamine 5'-phosphate oxidase: pdxH.
  2-Keto-D-gluconic acid <=> D-Gluconic acid. D-Gluconic acid + FAD <=> 2-Keto-D-gluconic acid + FADH2 (R01741, EC 1.1.99.3). Catalysed by gluconate 2-dehydrogenase gamma chain: LH044_17205.
  O-Acetyl-L-homoserine <=> L-Homoserine. Acetyl-CoA + L-Homoserine <=> CoA + O-Acetyl-L-homoserine (R01776, EC 2.3.1.31). Catalysed by homoserine O-acetyltransferase/O-succinyltransferase: LH044_04440.
  O-Acetyl-L-homoserine <=> L-Homocysteine. O-Acetyl-L-homoserine + Thiosulfate + Thioredoxin + H+ <=> L-Homocysteine + Sulfite + Thioredoxin disulfide + Acetate (R02026). Catalysed by O-acetylhomoserine (thiol)-lyase: LH044_06035.
  Imidazole-4-acetaldehyde <=> Imidazole-4-acetate. Imidazole-4-acetaldehyde + NAD+ + H2O <=> Imidazole-4-acetate + NADH + H+ (R04065, EC 1.2.1.3). Catalysed by aldehyde dehydrogenase (NAD+): LH044_03595, LH044_07625, LH044_10410, LH044_18855.
  N-Methylhistamine <=> Methylimidazole acetaldehyde. N-Methylhistamine + H2O + Oxygen <=> Methylimidazole acetaldehyde + Ammonia + Hydrogen peroxide (R04674, EC 1.4.3.4). Catalysed by monoamine oxidase: LH044_07440.
  Nicotinamide-beta-riboside <=> Nicotinamide. Nicotinamide-beta-riboside + Orthophosphate <=> Nicotinamide + alpha-D-Ribose 1-phosphate (R02294, EC 2.4.2.1). Catalysed by purine-nucleoside phosphorylase: LH044_09270.
  Nicotinamide-beta-riboside <=> Nicotinamide D-ribonucleotide. Nicotinamide D-ribonucleotide + H2O <=> Nicotinamide-beta-riboside + Orthophosphate (R02323, EC 3.1.3.5). Catalysed by 5'/3'-nucleotidase: LH044_15800, LH044_17755, LH044_18810.
  Nicotinamide D-ribonucleotide <=> NAD+. ATP + Nicotinamide D-ribonucleotide <=> Diphosphate + NAD+ (R00137, EC 2.7.7.18). Catalysed by nicotinate-nucleotide adenylyltransferase: LH044_06085, nadD.
  Nicotinamide D-ribonucleotide <=> Nicotinate D-ribonucleotide. Nicotinamide D-ribonucleotide + H2O <=> Nicotinate D-ribonucleotide + Ammonia (R02322, EC 3.5.1.42). Catalysed by nicotinamide-nucleotide amidase: LH044_07935.
  L-Rhamnose <=> L-Rhamnulose (R02437, EC 5.3.1.14). Catalysed by L-rhamnose isomerase / sugar isomerase: rhaI (LH044_16440).
  L-Rhamnulose <=> L-Rhamnulose 1-phosphate. ATP + L-Rhamnulose <=> ADP + L-Rhamnulose 1-phosphate (R03014, EC 2.7.1.5). Catalysed by rhamnulokinase: LH044_16450.
  Deoxyuridine <=> dUMP. dUMP + H2O <=> Deoxyuridine + Orthophosphate (R02102, EC 3.1.3.5). Catalysed by 5'/3'-nucleotidase: LH044_15800, LH044_17755, LH044_18810.
  Deoxyuridine <=> Uracil. Deoxyuridine + Orthophosphate <=> Uracil + 2-Deoxy-D-ribose 1-phosphate (R02484, EC 2.4.2.3, 2.4.2.1). Catalysed by uridine phosphorylase: LH044_04660; purine-nucleoside phosphorylase: LH044_09270.
  (R)-S-Lactoylglutathione <=> Methylglyoxal. (R)-S-Lactoylglutathione <=> Glutathione + Methylglyoxal (R02530, EC 4.4.1.5). Catalysed by lactoylglutathione lyase: LH044_17105, LH044_18800.
  beta-D-Fructose 6-phosphate <=> alpha-D-Glucose 6-phosphate. alpha-D-Glucose 6-phosphate <=> beta-D-Fructose 6-phosphate (R02740, EC 5.3.1.9). Catalysed by glucose-6-phosphate isomerase: pgi; glucose/mannose-6-phosphate isomerase: LH044_20095.
  2-Deoxy-D-ribose 5-phosphate <=> D-Glyceraldehyde 3-phosphate. 2-Deoxy-D-ribose 5-phosphate <=> D-Glyceraldehyde 3-phosphate + Acetaldehyde (R01066, EC 4.1.2.4). Catalysed by deoxyribose-phosphate aldolase: deoC (LH044_09285).
  3-Oxoacyl-[acyl-carrier protein] <=> (3R)-3-Hydroxyacyl-[acyl-carrier protein]. (3R)-3-Hydroxyacyl-[acyl-carrier protein] + NADP+ <=> 3-Oxoacyl-[acyl-carrier protein] + NADPH + H+ (R02767, EC 1.1.1.100). Catalysed by 3-oxoacyl-[acyl-carrier protein] reductase: LH044_02830, LH044_09125, LH044_15980, LH044_17165, LH044_18590.
  UDP-N-acetylmuramoyl-L-alanine <=> UDP-N-acetylmuramoyl-L-alanyl-D-glutamate. ATP + UDP-N-acetylmuramoyl-L-alanine + D-Glutamate <=> ADP + Orthophosphate + UDP-N-acetylmuramoyl-L-alanyl-D-glutamate (R02783, EC 6.3.2.9). Catalysed by UDP-N-acetylmuramoylalanine--D-glutamate ligase: murD (LH044_00190).
  UDP-N-acetylmuramoyl-L-alanyl-gamma-D-glutamyl-L-lysine <=> UDPMurNAc(oyl-L-Ala-D-gamma-Glu-L-Lys-D-Ala-D-Ala). ATP + UDP-N-acetylmuramoyl-L-alanyl-gamma-D-glutamyl-L-lysine + D-Alanyl-D-alanine <=> ADP + Orthophosphate + UDPMurNAc(oyl-L-Ala-D-gamma-Glu-L-Lys-D-Ala-D-Ala) (R04573, EC 6.3.2.10). Catalysed by UDP-N-acetylmuramoyl-tripeptide--D-alanyl-D-alanine ligase: LH044_00740.
  UDPMurNAc(oyl-L-Ala-D-gamma-Glu-L-Lys-D-Ala-D-Ala) <=> MurAc(oyl-L-Ala-D-gamma-Glu-L-Lys-D-Ala-D-Ala)-diphospho-undecaprenol. UDPMurNAc(oyl-L-Ala-D-gamma-Glu-L-Lys-D-Ala-D-Ala) + di-trans,poly-cis-Undecaprenyl phosphate <=> UMP + MurAc(oyl-L-Ala-D-gamma-Glu-L-Lys-D-Ala-D-Ala)-diphospho-undecaprenol (R05629, EC 2.7.8.13). Catalysed by phospho-N-acetylmuramoyl-pentapeptide-transferase: mraY.
  XTP <=> Xanthosine 5'-phosphate. XTP + H2O <=> Xanthosine 5'-phosphate + Diphosphate (R02720, EC 3.6.1.66). Catalysed by XTP/dITP diphosphohydrolase: rdgB.
  5-Hydroxyindoleacetaldehyde <=> Serotonin. Serotonin + H2O + Oxygen <=> 5-Hydroxyindoleacetaldehyde + Ammonia + Hydrogen peroxide (R02908, EC 1.4.3.4). Catalysed by monoamine oxidase: LH044_07440.
  Pantetheine <=> Pantetheine 4'-phosphate. ATP + Pantetheine <=> ADP + Pantetheine 4'-phosphate (R02971, EC 2.7.1.33). Catalysed by type I pantothenate kinase: LH044_02230; type III pantothenate kinase: LH044_14045.
  Reduced coenzyme F420 <=> Coenzyme F420. Coenzyme F420 + Hydrogen <=> Reduced coenzyme F420 (R03025, EC 1.12.98.1). Catalysed by coenzyme F420 hydrogenase subunit beta: LH044_06795.
  UDP-N-acetylmuramoyl-L-alanine <=> UDP-N-acetylmuramate. ATP + UDP-N-acetylmuramate + L-Alanine <=> ADP + Orthophosphate + UDP-N-acetylmuramoyl-L-alanine (R03193, EC 6.3.2.8). Catalysed by UDP-N-acetylmuramate--alanine ligase: murC (LH044_00215).
  4-Trimethylammoniobutanal <=> 4-Trimethylammoniobutanoate. 4-Trimethylammoniobutanal + NAD+ + H2O <=> 4-Trimethylammoniobutanoate + NADH + H+ (R03283, EC 1.2.1.3). Catalysed by aldehyde dehydrogenase (NAD+): LH044_03595, LH044_07625, LH044_10410, LH044_18855.
  2-Carboxy-2,5-dihydro-5-oxofuran-2-acetate <=> 2-Oxo-2,3-dihydrofuran-5-acetate. 2-Carboxy-2,5-dihydro-5-oxofuran-2-acetate <=> 2-Oxo-2,3-dihydrofuran-5-acetate + CO2 (R03470, EC 4.1.1.44). Catalysed by 4-carboxymuconolactone decarboxylase: LH044_19755.
  3'-AMP <=> Adenosine. 3'-AMP + H2O <=> Adenosine + Orthophosphate (R01562, EC 3.1.3.6). Catalysed by 5'/3'-nucleotidase: LH044_15800, LH044_17755, LH044_18810.
  3'-UMP <=> Uridine. 3'-UMP + H2O <=> Uridine + Orthophosphate (R01877, EC 3.1.3.6). Catalysed by 5'/3'-nucleotidase: LH044_15800, LH044_17755, LH044_18810.
  Carbamate <=> Carbamoyl phosphate. ATP + Carbamate <=> ADP + Carbamoyl phosphate (R01395, EC 6.3.5.5). Catalysed by carbamoyl-phosphate synthase large subunit: carB; carbamoyl-phosphate synthase small subunit: carA.
  D-Allose 6-phosphate <=> D-Allulose 6-phosphate (R09030, EC 5.3.1.6). Catalysed by ribose 5-phosphate isomerase B: rpiB.
  L-Selenocysteine <=> L-Alanine + Hydrogen selenide. L-Selenocysteine + Reduced acceptor <=> Hydrogen selenide + L-Alanine + Acceptor (R03599, EC 4.4.1.16). Catalysed by cysteine desulfurase / selenocysteine lyase: LH044_19445.
  Aminoacetone <=> Methylglyoxal. Aminoacetone + H2O + Oxygen <=> Methylglyoxal + Ammonia + Hydrogen peroxide (R02529, EC 1.4.3.21, 1.4.3.4). Catalysed by monoamine oxidase: LH044_07440; primary-amine oxidase: LH044_17025.
  Glutaminyl-tRNA <=> L-Glutamyl-tRNA(Gln). Glutaminyl-tRNA + L-Glutamate + Orthophosphate + ADP <=> L-Glutamyl-tRNA(Gln) + L-Glutamine + ATP + H2O (R03905, EC 6.3.5.7). Catalysed by aspartyl-tRNA(Asn)/glutamyl-tRNA(Gln) amidotransferase subunit A: gatA (LH044_06160), LH044_06925, LH044_11900, LH044_15045, LH044_15285; aspartyl-tRNA(Asn)/glutamyl-tRNA(Gln) amidotransferase subunit B: gatB (LH044_06155); aspartyl-tRNA(Asn)/glutamyl-tRNA(Gln) amidotransferase subunit C: gatC (LH044_06165).
  3'-CMP <=> Cytidine. 3'-CMP + H2O <=> Cytidine + Orthophosphate (R02370, EC 3.1.3.6). Catalysed by 5'/3'-nucleotidase: LH044_15800, LH044_17755, LH044_18810.
  3-Hydroxyisovaleryl-CoA <=> 3-Methylcrotonyl-CoA. 3-Hydroxyisovaleryl-CoA <=> 3-Methylcrotonyl-CoA + H2O (R04137, EC 4.2.1.17). Catalysed by enoyl-CoA hydratase: LH044_04725, LH044_06350, LH044_09100.
  2-Aminoethylphosphonate <=> Phosphonoacetaldehyde. 2-Aminoethylphosphonate + Pyruvate <=> Phosphonoacetaldehyde + L-Alanine (R04152, EC 2.6.1.37). Catalysed by 2-aminoethylphosphonate-pyruvate transaminase: LH044_04950.
  alpha-D-Galactosyl-(1->4)-beta-D-galactosyl-(1->4)-beta-D-glucosyl-(1<->1)-ceramide <=> Lactosylceramide. alpha-D-Galactosyl-(1->4)-beta-D-galactosyl-(1->4)-beta-D-glucosyl-(1<->1)-ceramide + H2O <=> D-Galactose + Lactosylceramide (R03618, EC 3.2.1.22). Catalysed by alpha-galactosidase: LH044_14640.
  (2S,3S)-3-Hydroxy-2-methylbutanoyl-CoA <=> 2-Methylbut-2-enoyl-CoA. (2S,3S)-3-Hydroxy-2-methylbutanoyl-CoA <=> 2-Methylbut-2-enoyl-CoA + H2O (R04204, EC 4.2.1.17). Catalysed by enoyl-CoA hydratase: LH044_04725, LH044_06350, LH044_09100.
  2-Methylbut-2-enoyl-CoA <=> (S)-2-Methylbutanoyl-CoA. (S)-2-Methylbutanoyl-CoA + Acceptor <=> 2-Methylbut-2-enoyl-CoA + Reduced acceptor (R03172, EC 1.3.8.7). Catalysed by acyl-CoA dehydrogenase: LH044_05495, LH044_13890, LH044_18615.
  O-1-Alk-1-enyl-2-acyl-sn-glycero-3-phosphoethanolamine <=> 1-Alkenyl-2-acylglycerol. O-1-Alk-1-enyl-2-acyl-sn-glycero-3-phosphoethanolamine + H2O <=> 1-Alkenyl-2-acylglycerol + Ethanolamine phosphate (R07381, EC 3.1.4.3). Catalysed by phospholipase C: LH044_14080, LH044_18690.
  Cortolone <=> Tetrahydrocortisone. Cortolone + NAD+ <=> Tetrahydrocortisone + NADH + H+ (R04831, EC 1.1.1.53). Catalysed by 3alpha(or 20beta)-hydroxysteroid dehydrogenase: LH044_18945.
  Cortol <=> Urocortisol. Cortol + NAD+ <=> Urocortisol + NADH + H+ (R04834, EC 1.1.1.53). Catalysed by 3alpha(or 20beta)-hydroxysteroid dehydrogenase: LH044_18945.
  Pregnanediol <=> Pregnanolone. Pregnanediol + NAD+ <=> Pregnanolone + NADH + H+ (R04847, EC 1.1.1.53). Catalysed by 3alpha(or 20beta)-hydroxysteroid dehydrogenase: LH044_18945.
  Phenylpropanoate <=> cis-3-(Carboxy-ethyl)-3,5-cyclo-hexadiene-1,2-diol. Phenylpropanoate + Oxygen + NADH + H+ <=> cis-3-(Carboxy-ethyl)-3,5-cyclo-hexadiene-1,2-diol + NAD+ (R06782, EC 1.14.12.19). Catalysed by 3-phenylpropionate/trans-cinnamate dioxygenase ferredoxin component: LH044_19260.
  5-Hydroxyindoleacetaldehyde <=> 5-Hydroxyindoleacetate. 5-Hydroxyindoleacetaldehyde + NAD+ + H2O <=> 5-Hydroxyindoleacetate + H+ + NADH (R04903, EC 1.2.1.3). Catalysed by aldehyde dehydrogenase (NAD+): LH044_03595, LH044_07625, LH044_10410, LH044_18855.
  5-Hydroxykynurenamine <=> 4,6-Dihydroxyquinoline. 5-Hydroxykynurenamine + H2O + Oxygen <=> 4,6-Dihydroxyquinoline + Ammonia + Hydrogen peroxide + H2O (R04908, EC 1.4.3.4). Catalysed by monoamine oxidase: LH044_07440.
  L-Selenocystathionine <=> Selenohomocysteine. L-Selenocystathionine + H2O <=> Selenohomocysteine + Ammonia + Pyruvate (R04941, EC 4.4.1.13). Catalysed by cysteine-S-conjugate beta-lyase: LH044_02035.
  Selenohomocysteine <=> L-Selenomethionine. Selenohomocysteine + 5-Methyltetrahydropteroyltri-L-glutamate <=> L-Selenomethionine + Tetrahydropteroyltri-L-glutamate (R09365, EC 2.1.1.13). Catalysed by 5-methyltetrahydrofolate--homocysteine methyltransferase: metH.
  L-Selenomethionine <=> Methaneselenol. L-Selenomethionine + H2O <=> Methaneselenol + Ammonia + 2-Oxobutanoate (R04770, EC 4.4.1.11). Catalysed by methionine-gamma-lyase: LH044_04435.
  L-Selenomethionine <=> Selenomethionyl-tRNA(Met). ATP + L-Selenomethionine + tRNA(Met) <=> AMP + Diphosphate + Selenomethionyl-tRNA(Met) (R04773, EC 6.1.1.10). Catalysed by methionyl-tRNA synthetase: metG (LH044_05660).
  Guanosine 3'-phosphate <=> Guanosine. Guanosine 3'-phosphate + H2O <=> Guanosine + Orthophosphate (R02148, EC 3.1.3.6). Catalysed by 5'/3'-nucleotidase: LH044_15800, LH044_17755, LH044_18810.
  trans-3-Chloroacrylic acid <=> trans-3-Chloroallyl aldehyde. trans-3-Chloroallyl aldehyde + H2O <=> trans-3-Chloroacrylic acid + 2 H+ (R05237, EC 1.2.1.3). Catalysed by aldehyde dehydrogenase (NAD+): LH044_03595, LH044_07625, LH044_10410, LH044_18855.
  trans-3-Chloroallyl aldehyde <=> trans-3-Chloro-2-propene-1-ol. trans-3-Chloro-2-propene-1-ol + NAD+ <=> trans-3-Chloroallyl aldehyde + NADH + H+ (R05233, EC 1.1.1.1). Catalysed by S-(hydroxymethyl)glutathione dehydrogenase / alcohol dehydrogenase: LH044_09605.
  trans-3-Chloro-2-propene-1-ol <=> trans-1,3-Dichloropropene. trans-1,3-Dichloropropene + H2O <=> trans-3-Chloro-2-propene-1-ol + Hydrochloric acid (R05367, EC 3.8.1.5). Catalysed by haloalkane dehalogenase: LH044_03340.
  cis-3-Chloroacrylic acid <=> cis-3-Chloroallyl aldehyde. cis-3-Chloroallyl aldehyde + H2O <=> cis-3-Chloroacrylic acid + 2 H+ (R05238, EC 1.2.1.3). Catalysed by aldehyde dehydrogenase (NAD+): LH044_03595, LH044_07625, LH044_10410, LH044_18855.
  cis-3-Chloroallyl aldehyde <=> cis-3-Chloro-2-propene-1-ol. cis-3-Chloro-2-propene-1-ol + NAD+ <=> cis-3-Chloroallyl aldehyde + NADH + H+ (R05234, EC 1.1.1.1). Catalysed by S-(hydroxymethyl)glutathione dehydrogenase / alcohol dehydrogenase: LH044_09605.
  cis-3-Chloro-2-propene-1-ol <=> cis-1,3-Dichloropropene. cis-1,3-Dichloropropene + H2O <=> cis-3-Chloro-2-propene-1-ol + Hydrochloric acid (R05368, EC 3.8.1.5). Catalysed by haloalkane dehalogenase: LH044_03340.
  Chloroacetic acid <=> Chloroacetaldehyde. Chloroacetaldehyde + NAD+ + H2O <=> Chloroacetic acid + NADH + H+ (R05286, EC 1.2.1.3). Catalysed by aldehyde dehydrogenase (NAD+): LH044_03595, LH044_07625, LH044_10410, LH044_18855.
  2-Chloroethanol <=> 1,2-Dichloroethane. 1,2-Dichloroethane + H2O <=> 2-Chloroethanol + Hydrochloric acid (R05284, EC 3.8.1.5). Catalysed by haloalkane dehalogenase: LH044_03340.
  Chloroacetic acid <=> Glycolate. Chloroacetic acid + H2O <=> Glycolate + Hydrochloric acid (R05287, EC 3.8.1.2). Catalysed by 2-haloacid dehalogenase: LH044_00395.
  cis-2-Chloro-4-carboxymethylenebut-2-en-1,4-olide <=> 2-Chloromaleylacetate. cis-2-Chloro-4-carboxymethylenebut-2-en-1,4-olide + H2O <=> 2-Chloromaleylacetate (R05511, EC 3.1.1.45). Catalysed by carboxymethylenebutenolidase: LH044_07365, LH044_14105, LH044_15475.
  Biuret <=> Urea-1-carboxylate. Biuret + H2O <=> Urea-1-carboxylate + Ammonia (R05563, EC 3.5.1.84). Catalysed by biuret amidohydrolase: LH044_06930, LH044_06935.
  L-Allothreonine <=> Glycine. L-Allothreonine <=> Glycine + Acetaldehyde (R06171, EC 4.1.2.48). Catalysed by threonine aldolase: LH044_13360.
  4'-Hydroxyacetophenone <=> 4-Hydroxyphenyl acetate. 4'-Hydroxyacetophenone + NADPH + H+ + Oxygen <=> 4-Hydroxyphenyl acetate + NADP+ + H2O (R06892, EC 1.14.13.84). Catalysed by 4-hydroxyacetophenone monooxygenase: LH044_14145.
  (R)-Lipoate <=> Lipoyl-AMP. ATP + (R)-Lipoate <=> Diphosphate + Lipoyl-AMP (R07770, EC 6.3.1.20). Catalysed by lipoate---protein ligase: LH044_00155.
  4-Fluoromuconolactone <=> 2-Maleylacetate. 4-Fluoromuconolactone + H2O <=> 2-Maleylacetate + Hydrofluoric acid (R08121, EC 3.1.1.45). Catalysed by carboxymethylenebutenolidase: LH044_07365, LH044_14105, LH044_15475.
  1D-chiro-Inositol <=> 1-Keto-D-chiro-inositol. 1D-chiro-Inositol + NAD+ <=> 1-Keto-D-chiro-inositol + NADH + H+ (R09951, EC 1.1.1.369). Catalysed by myo-inositol 2-dehydrogenase / D-chiro-inositol 1-dehydrogenase: LH044_05105, LH044_17845.
  Linamarin <=> Acetone cyanohydrin. Linamarin + H2O <=> Acetone cyanohydrin + beta-D-Glucose (R10040, EC 3.2.1.21). Catalysed by beta-glucosidase: LH044_02185, LH044_05435, LH044_15150; beta-glucosidase: LH044_13325, LH044_18465.
  (S)-2-Aminobutanoate <=> 2-Oxobutanoate. (S)-2-Aminobutanoate + 2-Oxoglutarate <=> 2-Oxobutanoate + L-Glutamate (R10991, EC 2.6.1.42). Catalysed by branched-chain amino acid aminotransferase: LH044_05910, LH044_19940.
  (R)-Lipoate <=> Enzyme N6-(lipoyl)lysine. ATP + (R)-Lipoate + [Lipoyl-carrier protein]-L-lysine <=> Protein N6-(lipoyl)lysine + AMP + Diphosphate (R11143, EC 6.3.1.20). Catalysed by lipoate---protein ligase: LH044_00155.
  (R)-Lipoate <=> Lipoylprotein. ATP + (R)-Lipoate + Glycine cleavage system H <=> Lipoylprotein + AMP + Diphosphate (R12433, EC 6.3.1.20). Catalysed by lipoate---protein ligase: LH044_00155.
  Dihydrolipoate <=> Dihydrolipoyl-AMP. ATP + Dihydrolipoate <=> Dihydrolipoyl-AMP + Diphosphate (R12434). Catalysed by lipoate---protein ligase: LH044_00155.
  Bilirubin <=> Biliverdin. Bilirubin + Oxidised coenzyme F420-(gamma-Glu)n <=> Biliverdin + Reduced coenzyme F420-(gamma-Glu)n (R12481, EC 1.3.98.-). Catalysed by F420H(2)-dependent biliverdin reductase: LH044_14960.
  Daidzin <=> Daidzein. Daidzin + H2O <=> Daidzein + beta-D-Glucose (R13051, EC 3.2.1.21). Catalysed by beta-glucosidase: LH044_02185, LH044_05435, LH044_15150; beta-glucosidase: LH044_13325, LH044_18465.
  1,3,4,6-Tetrachloro-1,4-cyclohexadiene + H2O <=> 2,4,5-Trichloro-2,5-cyclohexadiene-1-ol + Hydrochloric acid (R05369, EC 3.8.1.5). Catalysed by haloalkane dehalogenase: LH044_03340.
  2,4,5-Trichloro-2,5-cyclohexadiene-1-ol + H2O <=> 2,5-Dichloro-2,5-cyclohexadiene-1,4-diol + Hydrochloric acid (R05370, EC 3.8.1.5). Catalysed by haloalkane dehalogenase: LH044_03340.

[Other genes on the map]
  LH044_15420: acyl-CoA desaturase [K00507; EC 1.14.19.1]
  LH044_16715: acyl-CoA desaturase [K00507; EC 1.14.19.1]
  LH044_14955: nuclear transport factor 2 family protein [K01822; EC 5.3.3.1]
  LH044_15465: nuclear transport factor 2 family protein [K01822; EC 5.3.3.1]
  atpB (LH044_06630): F0F1 ATP synthase subunit A [K02108]
  atpF (LH044_06615): F0F1 ATP synthase subunit B [K02109]
  atpF (LH044_06620): F0F1 ATP synthase subunit B [K02109]
  atpE (LH044_06625): ATP synthase F0 subunit C [K02110]
  atpA (LH044_06605): F0F1 ATP synthase subunit alpha [K02111; EC 7.1.2.2, 7.2.2.1]
  atpD (LH044_06595): F0F1 ATP synthase subunit beta [K02112; EC 7.1.2.2, 7.2.2.1]
  atpH (LH044_06610): ATP synthase F1 subunit delta [K02113]
  atpC (LH044_06590): ATP synthase F1 subunit epsilon [K02114]
  LH044_06600: F0F1 ATP synthase subunit gamma [K02115]
  ctaD (LH044_12030): cytochrome c oxidase subunit I [K02274; EC 7.1.1.9]
  LH044_12050: cbb3-type cytochrome c oxidase subunit I [K02274; EC 7.1.1.9]
  ctaD (LH044_12500): cytochrome c oxidase subunit I [K02274; EC 7.1.1.9]
  coxB (LH044_12035): cytochrome c oxidase subunit II [K02275; EC 7.1.1.9]
  coxB (LH044_12505): cytochrome c oxidase subunit II [K02275; EC 7.1.1.9]
  LH044_12025: cytochrome c oxidase subunit 3 [K02276; EC 7.1.1.9]
  LH044_12475: heme-copper oxidase subunit III [K02276; EC 7.1.1.9]
  LH044_00175: penicillin-binding protein 2 [K03587; EC 3.4.16.4]
  LH044_10755: NAD(P)/FAD-dependent oxidoreductase [K03885; EC 1.6.5.9]
  LH044_11575: cytochrome b N-terminal domain-containing protein [K03887; EC 7.1.1.8]
  LH044_12480: c-type cytochrome [K03889; EC 7.1.1.8]
  LH044_12485: Rieske (2Fe-2S) protein [K03890; EC 7.1.1.8]
  LH044_12490: ubiquinol-cytochrome c reductase cytochrome b subunit [K03891; EC 7.1.1.8]
  LH044_12950: hypothetical protein [K05364]
  LH044_13575: PBP1A family penicillin-binding protein [K05366; EC 2.4.99.28, 3.4.16.4]
  mrdA (LH044_20625): penicillin-binding protein 2 [K05515; EC 3.4.16.4]
  dacB (LH044_02470): D-alanyl-D-alanine carboxypeptidase/D-alanyl-D-alanine-endopeptidase [K07259; EC 3.4.16.4, 3.4.21.-]
  LH044_08270: M15 family metallopeptidase [K07260; EC 3.4.17.14]
  LH044_07605: CRTAC1 family protein [K21162]
  LH044_15305: acyl-CoA desaturase [K22769; EC 1.14.19.-]
  LH044_15310: ferredoxin reductase [K22770]
  LH044_17835: LLM class flavin-dependent oxidoreductase [K26058; EC 1.14.14.181]

The pathway described above: Metabolic pathways - Dermatobacter hominis
KEGG pathway dhi01100

[Modules complete in this genome]
  Valine/isoleucine biosynthesis, pyruvate => valine / 2-oxobutanoate => isoleucine (M00019)
  Serine biosynthesis, glycerate-3P => serine (M00020)
  Tryptophan biosynthesis, chorismate => tryptophan (M00023)
  GABA (gamma-Aminobutyrate) shunt (M00027)
  C10-C20 isoprenoid biosynthesis, bacteria (M00364)
  C10-C20 isoprenoid biosynthesis, archaea (M00365)
  Histidine biosynthesis, PRPP => histidine (M00026)
  Ornithine biosynthesis, glutamate => ornithine (M00028)
  De novo purine biosynthesis, PRPP + glutamine => IMP (M00048)
  Adenine ribonucleotide biosynthesis, IMP => ADP,ATP (M00049)
  Guanine ribonucleotide biosynthesis, IMP => GDP,GTP (M00050)
  Pyrimidine ribonucleotide biosynthesis, UMP => UDP/UTP,CDP/CTP (M00052)
  Deoxyribonucleotide biosynthesis, ADP/GDP/CDP/UDP => dATP/dGTP/dCTP/dUTP (M00053)
  beta-Oxidation, acyl-CoA synthesis (M00086)
  NADH:quinone oxidoreductase, prokaryotes (M00144)
  Citrate cycle, first carbon oxidation, oxaloacetate => 2-oxoglutarate (M00010)
  Citrate cycle, second carbon oxidation, 2-oxoglutarate => oxaloacetate (M00011)
  Glycolysis, core module involving three-carbon compounds (M00002)
  Gluconeogenesis, oxaloacetate => fructose-6P (M00003)
  Pentose phosphate pathway (Pentose phosphate cycle) (M00004)
  PRPP biosynthesis, ribose-5P => PRPP (M00005)
  Pentose phosphate pathway, oxidative phase, glucose-6P => ribulose-5P (M00006)
  Glycolysis (Embden-Meyerhof pathway), glucose => pyruvate (M00001)
  NAD biosynthesis, aspartate => quinolinate => NAD (M00115)
  Pantothenate biosynthesis, valine/L-aspartate => pantothenate (M00119)
  Pentose phosphate pathway, non-oxidative phase, fructose-6P => ribose-5P (M00007)
  Citrate cycle (TCA cycle, Krebs cycle) (M00009)
  Proline biosynthesis, glutamate => proline (M00015)
  Lysine biosynthesis, succinyl-DAP pathway, aspartate => lysine (M00016)
  Threonine biosynthesis, aspartate => homoserine => threonine (M00018)
  Coenzyme A biosynthesis, pantothenate => CoA (M00120)
  C5 isoprenoid biosynthesis, non-mevalonate pathway (M00096)
  Lycopene biosynthesis, geranylgeranyl-PP => lycopene (M00097)
  Cytochrome bc1 complex respiratory unit (M00151)
  Cytochrome c oxidase, prokaryotes (M00155)
  Glycine cleavage system (M00621)
  Galactose degradation, Leloir pathway, galactose => alpha-D-glucose-1P (M00632)
  UDP-Gal biosynthesis, Gal => UDP-Gal (M00554)
  Isoleucine biosynthesis, threonine => 2-oxobutanoate => isoleucine (M00570)
  F-type ATPase, prokaryotes and chloroplasts (M00157)
  Leucine biosynthesis, 2-oxoisovalerate => 2-oxoisocaproate (M00432)
  Fatty acid biosynthesis, elongation (M00083)
  CAM (Crassulacean acid metabolism), dark (M00168)
  Pyruvate oxidation, pyruvate => acetyl-CoA (M00307)
  Arginine biosynthesis, ornithine => arginine (M00844)
  dTDP-L-Rha biosynthesis, Glc-1P => dTDP-L-Rha (M00793)
  Heme biosynthesis, bacteria, glutamyl-tRNA => coproporphyrin III => heme (M00926)
  UDP-GlcNAc biosynthesis, prokaryotes, Fru-6P => UDP-GlcNAc (M00909)
  Pyridoxal phosphate biosynthesis, R5P + glyceraldehyde-3P + glutamine => pyridoxal-P (M00916)
  UDP-MurNAc biosynthesis, Fru-6P => UDP-MurNAc (M00995)
  GDP-L-Fuc biosynthesis, GDP-Man => GDP-L-Fuc (M01016)
  GDP-Man biosynthesis, Fru-6P => GDP-Man (M01000)
  GDP-D-Rha biosynthesis, GDP-Man => GDP-D-Rha (M01018)

[Related pathways]
  Glycolysis / Gluconeogenesis; Citrate cycle (TCA cycle); Pentose phosphate pathway; Pentose and glucuronate interconversions; Fructose and mannose metabolism; Galactose metabolism; Ascorbate and aldarate metabolism; Fatty acid biosynthesis; Fatty acid degradation; Mycolic acid biosynthesis; Steroid biosynthesis; Secondary bile acid biosynthesis; Ubiquinone and other terpenoid-quinone biosynthesis; Oxidative phosphorylation; Arginine biosynthesis; Purine metabolism; Pyrimidine metabolism; Alanine, aspartate and glutamate metabolism; Glycine, serine and threonine metabolism; Monobactam biosynthesis; Cysteine and methionine metabolism; Valine, leucine and isoleucine degradation; Valine, leucine and isoleucine biosynthesis; Lysine biosynthesis; Lysine degradation; Arginine and proline metabolism; Clavulanic acid biosynthesis; Carbapenem biosynthesis; Histidine metabolism; Tyrosine metabolism; Phenylalanine metabolism; Chlorocyclohexane and chlorobenzene degradation; Benzoate degradation; Fluorobenzoate degradation; Tryptophan metabolism; Phenylalanine, tyrosine and tryptophan biosynthesis; Novobiocin biosynthesis; beta-Alanine metabolism; Taurine and hypotaurine metabolism; Selenocompound metabolism; Cyanoamino acid metabolism; D-Amino acid metabolism; Glutathione metabolism; Starch and sucrose metabolism; Other glycan degradation; Amino sugar and nucleotide sugar metabolism; Streptomycin biosynthesis; Polyketide sugar unit biosynthesis; Acarbose and validamycin biosynthesis; Lipopolysaccharide biosynthesis; O-Antigen nucleotide sugar biosynthesis; O-Antigen repeat unit biosynthesis; Exopolysaccharide biosynthesis; Peptidoglycan biosynthesis; Teichoic acid biosynthesis; Glycerolipid metabolism; Inositol phosphate metabolism; Glycerophospholipid metabolism; Ether lipid metabolism; Arabinogalactan biosynthesis - Mycobacterium; alpha-Linolenic acid metabolism; Sphingolipid metabolism; Pyruvate metabolism; Dioxin degradation; Xylene degradation; Toluene degradation; Chloroalkane and chloroalkene degradation; Naphthalene degradation; Aminobenzoate degradation; Glyoxylate and dicarboxylate metabolism; Propanoate metabolism; Styrene degradation; Butanoate metabolism; C5-Branched dibasic acid metabolism; One carbon pool by folate; Methane metabolism; Carbon fixation by Calvin cycle; Other carbon fixation pathways; Thiamine metabolism; Riboflavin metabolism; Vitamin B6 metabolism; Nicotinate and nicotinamide metabolism; Pantothenate and CoA biosynthesis; Biotin metabolism; Lipoic acid metabolism; Folate biosynthesis; Atrazine degradation; Porphyrin metabolism; Terpenoid backbone biosynthesis; Limonene degradation; Carotenoid biosynthesis; Pinene, camphor and geraniol degradation; Nitrogen metabolism; Sulfur metabolism; Caprolactam degradation; Degradation of flavonoids; Steroid degradation; Biosynthesis of various plant secondary metabolites; Biosynthesis of unsaturated fatty acids; Biosynthesis of ansamycins; Biosynthesis of enediyne antibiotics
